One subsystem of 1108812.3 (emmamglass/ProbioticsAndWomensHealth), a genome-scale metabolic model of Mycobacterium longobardum: 11 reactions and 28 genes.
The model file names no subsystems; reactions are grouped by the subsystem or pathway that their identifiers have in BiGG, VMH, KEGG or MetaCyc, so a group may be only a fragment of its pathway.
Identifiers like slau:SLA_1436 are KEGG genes, often of other species, which seem to stand in for this genome's matching genes.

reaction | equation | compartment | EC | gene rule | PMID
Succinyl-Coa:2,3,4,5-Tetrahydropyridine-2,6-Dicarboxylate N-Succinyltransferase | tetrahydrodipicolinate + H2O + Succinyl-CoA ⇌ N-Succinyl-L-2-amino-6-oxopimelate + CoA | cytosol | 2.3.1.117 | mter:4434518_01125 or slau:SLA_1436 | -
N-Succinyl-L-2,6-Diaminoheptanedioate:2-Oxoglutarate Amino-Transferase | N-Succinyl-L-2,6-diaminopimelate + 2-Oxoglutarate ⇌ L-Glutamate + N-Succinyl-L-2-amino-6-oxopimelate | cytosol | 2.6.1.17 | mjd:JDM601_0782 or crd:CRES_0728 or mmin:MMIN_34580 | -
2-Aminoadipic Aminotransferase | L-2-Aminoadipate + 2-Oxoglutarate ⇌ 2-Oxoadipate + L-Glutamate | cytosol | 2.6.1.39 | ctm:Cabther_A1999 or tpr:Tpau_0992 or otk:C6570_02750 or dfg:B0537_08985 or dgi:Desgi_0526 or sgb:WQO_12230 | -
N-Succinyl-LL-2,6-diaminoheptanedioate amidohydrolase | N-Succinyl-L-2,6-diaminopimelate + H2O ⇌ LL-2,6-Diaminopimelate + Succinate | cytosol | 3.5.1.18 | mter:4434518_01126 or smn:SMA_1759 or hdf:AArcSl_0423 | -
DAPE | LL-2,6-Diaminopimelate ⇌ meso-2,6-Diaminopimelate | cytosol | 5.1.1.7 | mter:4434518_02418 | -
DAP-decarboxylase | meso-2,6-Diaminopimelate + H+ → L-Lysine + CO2 | cytosol | 4.1.1.20 | odi:ODI_R2449 or mmin:MMIN_28910 or caer:CSV91_01285 or alo:CRK58265 | -
N6-(L-1,3-Dicarboxypropyl)-L-Lysine:Nad+ Oxidoreductase (L-Lysine-Forming) | Saccharopine + H2O + NAD ⇌ NADH + 2-Oxoglutarate + L-Lysine + H+ | cytosol | 1.5.1.7 | msm:MSMEG_4632 | -
Udp-N-Acetylmuramoyl-L-Alanyl-D-Glutamate:(L)-Meso-2,6-Diaminoheptanedioate Gamma-Ligase (Adp-Forming) | ATP + meso-2,6-Diaminopimelate + UDP-N-acetylmuramoyl-L-alanyl-D-glutamate → UDP-N-acetylmuramoyl-L-alanyl-D-gamma-glutamyl-meso-2-6-diaminopimelate + ADP + Phosphate + H+ | cytosol | 6.3.2.13 | fri:FraEuI1c_2369 or mter:4434518_01668 | -
UDP-N-acetylmuramoyl-L-alanyl-D-glutamyl-meso-2,6-diaminopimeloyl-D-alanyl-D-alanine synthetase | UDP-N-acetylmuramoyl-L-alanyl-D-gamma-glutamyl-meso-2-6-diaminopimelate + ATP + Ala-Ala ⇌ UDP-N-acetylmuramoyl-L-alanyl-D-glutamyl-6-carboxy-L-lysyl-D-alanyl- D-alanine + ADP + Phosphate + H+ | cytosol | 6.3.2.10, 6.3.2.15 | net:Neut_0908 or mmin:MMIN_33520 or hmo:HM1_1592 or halk:CUU95_12670 | -
(S)-2,3,4,5-tetrahydropyridine-2,6-dicarboxylate:NAD(P)+ oxidoreductase | NAD + tetrahydrodipicolinate ⇌ Dihydrodipicolinate + NADH + H+ | cytosol | 1.3.1.26 | mhib:MHIB_10570 or mhib:MHIB_19700 | -
(S)-2,3,4,5-tetrahydropyridine-2,6-dicarboxylate:NAD(P)+ oxidoreductase | NADP + tetrahydrodipicolinate ⇌ NADPH + H+ + Dihydrodipicolinate | cytosol | 1.3.1.26 | mhib:MHIB_10570 or mhib:MHIB_19700 | -

Genes: mter:4434518_01125, slau:SLA_1436, ctm:Cabther_A1999, tpr:Tpau_0992, otk:C6570_02750, dfg:B0537_08985, dgi:Desgi_0526, sgb:WQO_12230, mjd:JDM601_0782, crd:CRES_0728, mmin:MMIN_34580, odi:ODI_R2449, mmin:MMIN_28910, caer:CSV91_01285, alo:CRK58265, mter:4434518_01126, smn:SMA_1759, hdf:AArcSl_0423, net:Neut_0908, mmin:MMIN_33520, hmo:HM1_1592, halk:CUU95_12670, fri:FraEuI1c_2369, mter:4434518_01668, msm:MSMEG_4632, mhib:MHIB_10570, mhib:MHIB_19700, mter:4434518_02418

Subsystem: Lysine biosynthesis